# Cardiolipin Biosynthesis CL(16:1(9Z)/18:1(9Z)/18:4(6Z,9Z,12Z,15Z)/22:6(4Z,7Z,10Z,13Z,16Z,19Z)) (SMP0210097)

Organism: Homo sapiens
Category: Metabolite Pathway / Metabolic

## Summary
Cardiolipin (CL) is an important component of the inner mitochondrial membrane where it constitutes about 20% of the total lipid composition. It is essential for the optimal function of numerous enzymes that are involved in mitochondrial energy metabolism (Wikipedia). Cardiolipin biosynthesis occurs mainly in the mitochondria, but there also exists an alternative synthesis route for CDP-diacylglycerol that takes place in the endoplasmic reticulum. This second route may supplement this pathway. All membrane-localized enzymes are coloured dark green in the image. First, dihydroxyacetone phosphate (or glycerone phosphate) from glycolysis is used by the cytosolic enzyme glycerol-3-phosphate dehydrogenase [NAD(+)] to synthesize sn-glycerol 3-phosphate. Second, the mitochondrial outer membrane enzyme glycerol-3-phosphate acyltransferase esterifies an acyl-group to the sn-1 position of sn-glycerol 3-phosphate to form 1-acyl-sn-glycerol 3-phosphate (lysophosphatidic acid or LPA). Third, the enzyme 1-acyl-sn-glycerol-3-phosphate acyltransferase converts LPA into phosphatidic acid (PA or 1,2-diacyl-sn-glycerol 3-phosphate) by esterifying an acyl-group to the sn-2 position of the glycerol backbone. PA is then transferred to the inner mitochondrial membrane to continue cardiolipin synthesis. Fourth, magnesium-dependent phosphatidate cytidylyltransferase catalyzes the conversion of PA into CDP-diacylglycerol. Fifth, CDP-diacylglycerol--glycerol-3-phosphate 3-phosphatidyltransferase synthesizes phosphatidylglycerophosphate (PGP). Sixth, phosphatidylglycerophosphatase and protein-tyrosine phosphatase dephosphorylates PGP to form phosphatidylglycerol (PG). Last, cardiolipin synthase catalyzes the synthesis of cardiolipin by transferring a phosphatidyl group from a second CDP-diacylglycerol to PG. It requires a divalent metal cation cofactor.

## Reactions among these elements
1. Dihydroxyacetone phosphate + NADH => Glycerol 3-phosphate + NAD; catalysed by Glycerol-3-phosphate dehydrogenase [NAD(+)], cytoplasmic (GPD1)
2. LysoPA(16:1(9Z)/0:0) + Oleoyl-CoA => PA(16:1(9Z)/18:1(9Z)) + Coenzyme A; catalysed by 1-Acyl-sn-glycerol-3-phosphate acyltransferase epsilon (AGPAT5)
3. Cytidine triphosphate + PA(16:1(9Z)/18:1(9Z)) => Pyrophosphate + CDP-DG(16:1(9Z)/18:1(9Z)); catalysed by Phosphatidate cytidylyltransferase 2 (CDS2)
4. CDP-DG(16:1(9Z)/18:1(9Z)) + Glycerol 3-phosphate => PGP(16:1(9Z)/18:1(9Z)) + Cytidine monophosphate; catalysed by CDP-diacylglycerol--glycerol-3-phosphate 3-phosphatidyltransferase, mitochondrial (PGS1)

## Proteins
Glycerol-3-phosphate dehydrogenase [NAD(+)], cytoplasmic (GPD1, P21695); 1-Acyl-sn-glycerol-3-phosphate acyltransferase epsilon (AGPAT5, Q9NUQ2); Phosphatidate cytidylyltransferase 2 (CDS2, O95674); CDP-diacylglycerol--glycerol-3-phosphate 3-phosphatidyltransferase, mitochondrial (PGS1, Q32NB8); Phosphatidylglycerophosphatase and protein-tyrosine phosphatase 1 (PTPMT1, Q8WUK0); Cardiolipin synthase (CRLS1, Q9UJA2)

## Metabolites
CDP-DG(16:1(9Z)/18:1(9Z)); Cytidine monophosphate; Cytidine triphosphate; Dihydroxyacetone phosphate; Glycerol 3-phosphate; LysoPA(16:1(9Z)/0:0); NAD; NADH; Oleoyl-CoA; PA(16:1(9Z)/18:1(9Z)); PG(16:0/16:0); PGP(16:1(9Z)/18:1(9Z))

## References
PMID 16678169, PMID 21173190, PMID 22409430, PMID 18238778, PMID 16460752, PMID 24549054, PMID 7772607, PMID 14702039, PMID 17974005